Pathway: Valine, leucine and isoleucine degradation - Rhodococcus sp. JS3073
KEGG pathway rhjs00280
Organism: Rhodococcus sp. JS3073 (Prokaryotes > Bacteria > Actinomycetota > Rhodococcus)
Genes are placed on KEGG's reference pathway by orthology. The organism may not use every step.
Class: Metabolism > Amino acid metabolism

Propanoyl-CoA metabolism, propanoyl-CoA => succinyl-CoA (module M00741, complete in this genome):
(1) Propanoyl-CoA => (S)-Methylmalonyl-CoA. ATP + Propanoyl-CoA + HCO3- <=> ADP + Orthophosphate + (S)-Methylmalonyl-CoA (R01859, EC 6.4.1.3). Catalysed by acetyl-CoA/propionyl-CoA/long-chain acyl-CoA carboxylase, biotin carboxylase, biotin carboxyl carrier protein: OYT95_05085, OYT95_18695, OYT95_23870; acetyl-CoA/propionyl-CoA carboxylase carboxyl transferase subunit: OYT95_32820; propionyl-CoA/long-chain acyl-CoA carboxylase carboxyl transferase subunit: OYT95_05035, OYT95_18685; acyl-CoA carboxylase epsilon subunit: OYT95_05040.
(2) (S)-Methylmalonyl-CoA <=> (R)-Methylmalonyl-CoA. (R)-Methylmalonyl-CoA <=> (S)-Methylmalonyl-CoA (R02765, EC 5.1.99.1). Catalysed by methylmalonyl-CoA/ethylmalonyl-CoA epimerase: mce (OYT95_31375).
(3) (R)-Methylmalonyl-CoA <=> Succinyl-CoA (R00833, EC 5.4.99.2). Catalysed by methylmalonyl-CoA mutase: scpA (OYT95_00040), mutA (OYT95_00045).

Leucine degradation, leucine => acetoacetate + acetyl-CoA (module M00036, partly present):
(1) L-Leucine <=> 4-Methyl-2-oxopentanoate. L-Leucine + 2-Oxoglutarate <=> 4-Methyl-2-oxopentanoate + L-Glutamate (R01090, EC 2.6.1.42). Catalysed by branched-chain amino acid aminotransferase: OYT95_23270, OYT95_33100.
(2) 4-Methyl-2-oxopentanoate + Enzyme N6-(lipoyl)lysine => [Dihydrolipoyllysine-residue (2-methylpropanoyl)transferase] S-(3-methylbutanoyl)dihydrolipoyllysine. 4-Methyl-2-oxopentanoate + Thiamin diphosphate <=> 3-Methyl-1-hydroxybutyl-ThPP + CO2 (R07601, EC 1.2.4.4). Catalysed by 2-oxoisovalerate dehydrogenase E1 component subunit alpha: pdhA (OYT95_21075), pdhA (OYT95_21430), pdhA (OYT95_30760); 2-oxoisovalerate dehydrogenase E1 component subunit beta: OYT95_21080, OYT95_21435, OYT95_30755; 2-oxoisovalerate dehydrogenase E1 component: OYT95_21795. Then: 3-Methyl-1-hydroxybutyl-ThPP + Enzyme N6-(lipoyl)lysine <=> [Dihydrolipoyllysine-residue (2-methylpropanoyl)transferase] S-(3-methylbutanoyl)dihydrolipoyllysine + Thiamin diphosphate (R07602, EC 1.2.4.4). Catalysed by 2-oxoisovalerate dehydrogenase E1 component subunit alpha: pdhA; 2-oxoisovalerate dehydrogenase E1 component subunit beta: OYT95_21080, OYT95_21435, OYT95_30755; 2-oxoisovalerate dehydrogenase E1 component: OYT95_21795.
(3) [Dihydrolipoyllysine-residue (2-methylpropanoyl)transferase] S-(3-methylbutanoyl)dihydrolipoyllysine => 3-Methylbutanoyl-CoA + Enzyme N6-(dihydrolipoyl)lysine. 3-Methylbutanoyl-CoA + Enzyme N6-(dihydrolipoyl)lysine <=> CoA + [Dihydrolipoyllysine-residue (2-methylpropanoyl)transferase] S-(3-methylbutanoyl)dihydrolipoyllysine (R04097, EC 2.3.1.168). Catalysed by 2-oxoisovalerate dehydrogenase E2 component (dihydrolipoyl transacylase): OYT95_21085, OYT95_21440, OYT95_30750.
(4) Enzyme N6-(dihydrolipoyl)lysine => Enzyme N6-(lipoyl)lysine. Enzyme N6-(dihydrolipoyl)lysine + NAD+ <=> Enzyme N6-(lipoyl)lysine + NADH + H+ (R07618, EC 1.8.1.4). Catalysed by dihydrolipoyl dehydrogenase: lpdA (OYT95_10130), lpdA (OYT95_21090), lpdA (OYT95_21445), lpdA (OYT95_23610), lpdA (OYT95_27975).
(5) From the product of step 3: 3-Methylbutanoyl-CoA => 3-Methylcrotonyl-CoA. 3-Methylbutanoyl-CoA + FAD <=> 3-Methylcrotonyl-CoA + FADH2 (R04095, EC 1.3.8.7). Catalysed by acyl-CoA dehydrogenase: OYT95_03410, OYT95_04510, OYT95_07170, OYT95_07880, OYT95_07990, OYT95_12915, OYT95_15470, OYT95_15485, OYT95_15545, OYT95_15680, OYT95_17325, OYT95_18180, OYT95_19350, OYT95_19520, OYT95_22605, OYT95_23295, OYT95_24815, OYT95_24980, OYT95_26935, OYT95_26960, OYT95_29040, OYT95_29340, OYT95_31125, OYT95_35455, OYT95_36480, OYT95_37505, OYT95_38990, OYT95_39250, OYT95_41240, OYT95_42765.
(6) 3-Methylcrotonyl-CoA => 3-Methylglutaconyl-CoA. ATP + 3-Methylcrotonyl-CoA + HCO3- <=> ADP + Orthophosphate + 3-Methylglutaconyl-CoA (R04138, EC 6.4.1.4). Catalysed by 3-methylcrotonyl-CoA carboxylase alpha subunit: OYT95_06060; 3-methylcrotonyl-CoA carboxylase beta subunit: OYT95_06065.
(7) 3-Methylglutaconyl-CoA <=> (S)-3-Hydroxy-3-methylglutaryl-CoA. Reaction R02085. No gene is listed for this step.
(8) (S)-3-Hydroxy-3-methylglutaryl-CoA => Acetoacetate. (S)-3-Hydroxy-3-methylglutaryl-CoA <=> Acetyl-CoA + Acetoacetate (R01360, EC 4.1.3.4). Catalysed by hydroxymethylglutaryl-CoA lyase: OYT95_10335, OYT95_11240, OYT95_12030, OYT95_20200, OYT95_24835, OYT95_37515, OYT95_44005.

Further reactions:
- L-Leucine <=> 4-Methyl-2-oxopentanoate. L-Leucine + H2O + NAD+ <=> 4-Methyl-2-oxopentanoate + Ammonia + NADH + H+ (R01088, EC 1.4.1.9). Catalysed by leucine dehydrogenase: OYT95_22250.
- 3-Methyl-2-oxobutanoic acid + Thiamin diphosphate => 2-Methyl-1-hydroxypropyl-ThPP. 3-Methyl-2-oxobutanoic acid + Thiamin diphosphate <=> 2-Methyl-1-hydroxypropyl-ThPP + CO2 (R07599, EC 1.2.4.4). Catalysed by 2-oxoisovalerate dehydrogenase E1 component subunit alpha: pdhA; 2-oxoisovalerate dehydrogenase E1 component subunit beta: OYT95_21080, OYT95_21435, OYT95_30755; 2-oxoisovalerate dehydrogenase E1 component: OYT95_21795.
- 2-Methyl-1-hydroxypropyl-ThPP + Enzyme N6-(lipoyl)lysine <=> [Dihydrolipoyllysine-residue (2-methylpropanoyl)transferase] S-(2-methylpropanoyl)dihydrolipoyllysine + Thiamin diphosphate (R07600, EC 1.2.4.4). Catalysed by 2-oxoisovalerate dehydrogenase E1 component subunit alpha: pdhA; 2-oxoisovalerate dehydrogenase E1 component subunit beta: OYT95_21080, OYT95_21435, OYT95_30755; 2-oxoisovalerate dehydrogenase E1 component: OYT95_21795.
- (S)-3-Methyl-2-oxopentanoic acid + Thiamin diphosphate => 2-Methyl-1-hydroxybutyl-ThPP. (S)-3-Methyl-2-oxopentanoic acid + Thiamin diphosphate <=> 2-Methyl-1-hydroxybutyl-ThPP + CO2 (R07603, EC 1.2.4.4). Catalysed by 2-oxoisovalerate dehydrogenase E1 component subunit alpha: pdhA; 2-oxoisovalerate dehydrogenase E1 component subunit beta: OYT95_21080, OYT95_21435, OYT95_30755; 2-oxoisovalerate dehydrogenase E1 component: OYT95_21795.
- Enzyme N6-(lipoyl)lysine + 2-Methyl-1-hydroxybutyl-ThPP => [Dihydrolipoyllysine-residue (2-methylpropanoyl)transferase] S-(2-methylbutanoyl)dihydrolipoyllysine + Thiamin diphosphate. 2-Methyl-1-hydroxybutyl-ThPP + Enzyme N6-(lipoyl)lysine <=> [Dihydrolipoyllysine-residue (2-methylpropanoyl)transferase] S-(2-methylbutanoyl)dihydrolipoyllysine + Thiamin diphosphate (R07604, EC 1.2.4.4). Catalysed by 2-oxoisovalerate dehydrogenase E1 component subunit alpha: pdhA; 2-oxoisovalerate dehydrogenase E1 component subunit beta: OYT95_21080, OYT95_21435, OYT95_30755; 2-oxoisovalerate dehydrogenase E1 component: OYT95_21795.
- [Dihydrolipoyllysine-residue (2-methylpropanoyl)transferase] S-(2-methylbutanoyl)dihydrolipoyllysine => (S)-2-Methylbutanoyl-CoA + Enzyme N6-(dihydrolipoyl)lysine. (S)-2-Methylbutanoyl-CoA + Enzyme N6-(dihydrolipoyl)lysine <=> CoA + [Dihydrolipoyllysine-residue (2-methylpropanoyl)transferase] S-(2-methylbutanoyl)dihydrolipoyllysine (R03174, EC 2.3.1.168). Catalysed by 2-oxoisovalerate dehydrogenase E2 component (dihydrolipoyl transacylase): OYT95_21085, OYT95_21440, OYT95_30750.
- (S)-2-Methylbutanoyl-CoA => 2-Methylbut-2-enoyl-CoA. (S)-2-Methylbutanoyl-CoA + Acceptor <=> 2-Methylbut-2-enoyl-CoA + Reduced acceptor (R03172, EC 1.3.8.1, 1.3.8.5, 1.3.8.7). Catalysed by butyryl-CoA dehydrogenase: OYT95_38950; acyl-CoA dehydrogenase: OYT95_03410, OYT95_04510, OYT95_07170, OYT95_07880, OYT95_07990, OYT95_12915, OYT95_15470, OYT95_15485, OYT95_15545, OYT95_15680, OYT95_17325, OYT95_18180, OYT95_19350, OYT95_19520, OYT95_22605, OYT95_23295, OYT95_24815, OYT95_24980, OYT95_26935, OYT95_26960, OYT95_29040, OYT95_29340, OYT95_31125, OYT95_35455, OYT95_36480, OYT95_37505, OYT95_38990, OYT95_39250, OYT95_41240, OYT95_42765; short-chain 2-methylacyl-CoA dehydrogenase: OYT95_06055.
- 2-Methylbut-2-enoyl-CoA => (2S,3S)-3-Hydroxy-2-methylbutanoyl-CoA. (2S,3S)-3-Hydroxy-2-methylbutanoyl-CoA <=> 2-Methylbut-2-enoyl-CoA + H2O (R04204, EC 4.2.1.17). Catalysed by enoyl-CoA hydratase: OYT95_01160, OYT95_01870, OYT95_01905, OYT95_04225, OYT95_16645, OYT95_23345, OYT95_30955; 3-hydroxyacyl-CoA dehydrogenase / enoyl-CoA hydratase / 3-hydroxybutyryl-CoA epimerase: OYT95_05975, OYT95_16045.
- (2S,3S)-3-Hydroxy-2-methylbutanoyl-CoA <=> 2-Methylacetoacetyl-CoA. (2S,3S)-3-Hydroxy-2-methylbutanoyl-CoA + NAD+ <=> 2-Methylacetoacetyl-CoA + NADH + H+ (R04203, EC 1.1.1.35). Catalysed by 3-hydroxyacyl-CoA dehydrogenase / enoyl-CoA hydratase / 3-hydroxybutyryl-CoA epimerase: OYT95_05975, OYT95_16045.
- 2-Methylacetoacetyl-CoA => Propanoyl-CoA + Acetyl-CoA. Propanoyl-CoA + Acetyl-CoA <=> CoA + 2-Methylacetoacetyl-CoA (R00927, EC 2.3.1.16). Catalysed by acetyl-CoA acyltransferase: OYT95_02545, OYT95_07575, OYT95_08965, OYT95_11305, OYT95_13360, OYT95_13825, OYT95_15510, OYT95_15550, OYT95_17395, OYT95_19505, OYT95_23385, OYT95_24825, OYT95_27200, OYT95_36325, OYT95_36380, OYT95_38860.
- Acetyl-CoA <=> Acetoacetyl-CoA. 2 Acetyl-CoA <=> CoA + Acetoacetyl-CoA (R00238, EC 2.3.1.16, 2.3.1.9). Catalysed by acetyl-CoA C-acetyltransferase: OYT95_05980, OYT95_07440, OYT95_08170, OYT95_10250, OYT95_10615, OYT95_13335, OYT95_16050, OYT95_17710, OYT95_20295, OYT95_21020, OYT95_22895, OYT95_22905, OYT95_25950, OYT95_29335, OYT95_30520, OYT95_31380, OYT95_32085, OYT95_34845, OYT95_39290, OYT95_41560, OYT95_41885; acetyl-CoA acyltransferase: OYT95_02545, OYT95_07575, OYT95_08965, OYT95_11305, OYT95_13360, OYT95_13825, OYT95_15510, OYT95_15550, OYT95_17395, OYT95_19505, OYT95_23385, OYT95_24825, OYT95_27200, OYT95_36325, OYT95_36380, OYT95_38860.
- [Dihydrolipoyllysine-residue (2-methylpropanoyl)transferase] S-(2-methylpropanoyl)dihydrolipoyllysine => 2-Methylpropanoyl-CoA + Enzyme N6-(dihydrolipoyl)lysine. 2-Methylpropanoyl-CoA + Enzyme N6-(dihydrolipoyl)lysine <=> CoA + [Dihydrolipoyllysine-residue (2-methylpropanoyl)transferase] S-(2-methylpropanoyl)dihydrolipoyllysine (R02662, EC 2.3.1.168). Catalysed by 2-oxoisovalerate dehydrogenase E2 component (dihydrolipoyl transacylase): OYT95_21085, OYT95_21440, OYT95_30750.
- 2-Methylpropanoyl-CoA => 2-Methylprop-2-enoyl-CoA. 2-Methylpropanoyl-CoA + Acceptor <=> 2-Methylprop-2-enoyl-CoA + Reduced acceptor (R02661, EC 1.3.8.1, 1.3.8.5, 1.3.8.7). Catalysed by butyryl-CoA dehydrogenase: OYT95_38950; acyl-CoA dehydrogenase: OYT95_03410, OYT95_04510, OYT95_07170, OYT95_07880, OYT95_07990, OYT95_12915, OYT95_15470, OYT95_15485, OYT95_15545, OYT95_15680, OYT95_17325, OYT95_18180, OYT95_19350, OYT95_19520, OYT95_22605, OYT95_23295, OYT95_24815, OYT95_24980, OYT95_26935, OYT95_26960, OYT95_29040, OYT95_29340, OYT95_31125, OYT95_35455, OYT95_36480, OYT95_37505, OYT95_38990, OYT95_39250, OYT95_41240, OYT95_42765; short-chain 2-methylacyl-CoA dehydrogenase: OYT95_06055.
- 2-Methylprop-2-enoyl-CoA => (S)-3-Hydroxyisobutyryl-CoA. 2-Methylprop-2-enoyl-CoA + H2O <=> (S)-3-Hydroxyisobutyryl-CoA (R04224, EC 4.2.1.17). Catalysed by enoyl-CoA hydratase: OYT95_01160, OYT95_01870, OYT95_01905, OYT95_04225, OYT95_16645, OYT95_23345, OYT95_30955; 3-hydroxyacyl-CoA dehydrogenase / enoyl-CoA hydratase / 3-hydroxybutyryl-CoA epimerase: OYT95_05975, OYT95_16045.
- (S)-3-Hydroxyisobutyrate <=> (S)-Methylmalonate semialdehyde. (S)-3-Hydroxyisobutyrate + NAD+ <=> (S)-Methylmalonate semialdehyde + NADH + H+ (R05066, EC 1.1.1.31). Catalysed by 3-hydroxyisobutyrate dehydrogenase: mmsB (OYT95_01120), OYT95_20890, mmsB (OYT95_30950).
- (S)-Methylmalonate semialdehyde => Methylmalonate. (S)-Methylmalonate semialdehyde + NAD+ + H2O <=> Methylmalonate + NADH + H+ (R03869, EC 1.2.1.3). Catalysed by aldehyde dehydrogenase (NAD+): OYT95_00925, OYT95_01130, OYT95_02165, OYT95_10320, OYT95_10705, OYT95_13440, OYT95_15575, OYT95_21670, OYT95_22310, OYT95_22575, OYT95_22715, OYT95_22810, OYT95_23080, OYT95_23115, OYT95_23910, OYT95_24740, OYT95_29930, OYT95_35435, OYT95_35625, OYT95_36145, OYT95_37310, OYT95_38785, OYT95_38975, OYT95_39200, OYT95_40065, OYT95_40070, OYT95_40590, OYT95_42575.
- 3-Methylcrotonyl-CoA <=> 3-Hydroxyisovaleryl-CoA. 3-Hydroxyisovaleryl-CoA <=> 3-Methylcrotonyl-CoA + H2O (R04137, EC 4.2.1.17). Catalysed by enoyl-CoA hydratase: OYT95_01160, OYT95_01870, OYT95_01905, OYT95_04225, OYT95_16645, OYT95_23345, OYT95_30955; 3-hydroxyacyl-CoA dehydrogenase / enoyl-CoA hydratase / 3-hydroxybutyryl-CoA epimerase: OYT95_05975, OYT95_16045.
- Acetoacetate <=> Acetoacetyl-CoA. Succinyl-CoA + Acetoacetate <=> Succinate + Acetoacetyl-CoA (R00410, EC 2.8.3.5). Catalysed by 3-oxoacid CoA-transferase subunit A: OYT95_17700, OYT95_18495, OYT95_29735, OYT95_32115; 3-oxoacid CoA-transferase subunit B: OYT95_17705, OYT95_18500, OYT95_29730, OYT95_32120.
- Acetoacetate => Acetoacetyl-CoA. ATP + Acetoacetate + CoA <=> AMP + Diphosphate + Acetoacetyl-CoA (R01357, EC 6.2.1.16). Catalysed by acetoacetyl-CoA synthetase: OYT95_06040, OYT95_35375, OYT95_39595.
- L-Valine <=> 3-Methyl-2-oxobutanoic acid. L-Valine + 2-Oxoglutarate <=> 3-Methyl-2-oxobutanoic acid + L-Glutamate (R01214, EC 2.6.1.42). Catalysed by branched-chain amino acid aminotransferase: OYT95_23270, OYT95_33100.
- L-Valine <=> 3-Methyl-2-oxobutanoic acid. L-Valine + H2O + NAD+ <=> 3-Methyl-2-oxobutanoic acid + Ammonia + NADH + H+ (R01434, EC 1.4.1.23, 1.4.1.9). Catalysed by leucine dehydrogenase: OYT95_22250; valine dehydrogenase (NAD+): OYT95_30495, OYT95_42555.
- 2-Methyl-3-oxopropanoate => Propanoyl-CoA. 2-Methyl-3-oxopropanoate + CoA + NAD+ <=> Propanoyl-CoA + CO2 + NADH + H+ (R00922, EC 1.2.1.27). Catalysed by malonate-semialdehyde dehydrogenase (acetylating) / methylmalonate-semialdehyde dehydrogenase: OYT95_01880, OYT95_14185, OYT95_14600, OYT95_23380, OYT95_23420, OYT95_23700, OYT95_30935, OYT95_31980, OYT95_39380.
- L-Isoleucine <=> (S)-3-Methyl-2-oxopentanoic acid. L-Isoleucine + 2-Oxoglutarate <=> (S)-3-Methyl-2-oxopentanoic acid + L-Glutamate (R02199, EC 2.6.1.42). Catalysed by branched-chain amino acid aminotransferase: OYT95_23270, OYT95_33100.
- L-3-Aminoisobutanoate <=> (S)-Methylmalonate semialdehyde. L-3-Aminoisobutanoate + 2-Oxoglutarate <=> (S)-Methylmalonate semialdehyde + L-Glutamate (R04188, EC 2.6.1.22). Catalysed by 4-aminobutyrate aminotransferase / (S)-3-amino-2-methylpropionate transaminase / 5-aminovalerate transaminase: gabT (OYT95_08635), gabT (OYT95_20040), gabT (OYT95_22220).

Compounds on the reference map, across all species:
Acetyl-CoA; Thiamin diphosphate; Succinyl-CoA; Propanoyl-CoA; L-Leucine; 3-Methyl-2-oxobutanoic acid; Acetoacetate; L-Valine; 4-Methyl-2-oxopentanoate; Acetoacetyl-CoA; 2-Methyl-3-oxopropanoate; (S)-3-Hydroxy-3-methylglutaryl-CoA; L-Isoleucine; 2-Methylpropanoyl-CoA; (S)-3-Methyl-2-oxopentanoic acid; (S)-Methylmalonyl-CoA; (R)-3-Amino-2-methylpropanoate; (R)-Methylmalonyl-CoA; Methylmalonate; 3-Methylbutanoyl-CoA; 3-Methylcrotonyl-CoA; 3-Methylglutaconyl-CoA; L-3-Aminoisobutanoate; 2-Methylacetoacetyl-CoA; 2-Methylbut-2-enoyl-CoA; 2-Methylprop-2-enoyl-CoA; (2S,3S)-3-Hydroxy-2-methylbutanoyl-CoA; Branched chain fatty acid; 3-Hydroxyisovaleryl-CoA; (S)-3-Hydroxyisobutyryl-CoA; (S)-3-Hydroxyisobutyrate; (S)-Methylmalonate semialdehyde; Enzyme N6-(lipoyl)lysine; Enzyme N6-(dihydrolipoyl)lysine; 3-Methyl-1-hydroxybutyl-ThPP; [Dihydrolipoyllysine-residue (2-methylpropanoyl)transferase] S-(3-methylbutanoyl)dihydrolipoyllysine; 2-Methyl-1-hydroxypropyl-ThPP; [Dihydrolipoyllysine-residue (2-methylpropanoyl)transferase] S-(2-methylpropanoyl)dihydrolipoyllysine; 2-Methyl-1-hydroxybutyl-ThPP; [Dihydrolipoyllysine-residue (2-methylpropanoyl)transferase] S-(2-methylbutanoyl)dihydrolipoyllysine; (S)-2-Methylbutanoyl-CoA; 3-Hydroxyisovalerate

Modules complete in this genome:
- Propanoyl-CoA metabolism, propanoyl-CoA => succinyl-CoA (M00741)

Related pathways:
- Citrate cycle (TCA cycle); Pyrimidine metabolism; Valine, leucine and isoleucine biosynthesis; Propanoate metabolism; Terpenoid backbone biosynthesis
